# Lipopolysaccharide biosynthesis - Neisseria meningitidis alpha710 (serogroup B)
KEGG pathway nmp00540
Organism: Neisseria meningitidis alpha710 (serogroup B) (Prokaryotes > Bacteria > Betaproteobacteria > Neisseria)
Projected from a reference pathway through KEGG orthologs, so not all of it need apply to this organism.
Class: Metabolism > Glycan biosynthesis and metabolism

Lipopolysaccharide (LPS) is the major component of the outer membrane of Gram-negative bacteria consisting of three domains: a hydrophobic anchor called lipid A, a non-repeating core oligosaccharide (OS) and a repetitive glycan polymer called O-antigen or O-polysaccharide (O-PS). The enzymes for the biosynthesis of lipid A are well conserved among Gram-negative bacterial species. The core OS connecting lipid A with O-antigen is divided into inner and outer parts. Five core types, K-12 and R1-R4, are identified in Escherichia coli, with the common inner part composed of Kdo (ketodeoxyoctulosonic acid) and Hep (heptose) residues and the outer part made of various sugar residues. O-antigen is the most variable part used for serotyping of pathogenic Escherichia coli, where about 170 types are known. All three domains are involved in toxicity, pathogenicity, antimicrobial resistance and other activities.

## KDO2-lipid A biosynthesis, Raetz pathway, LpxL-LpxM type (module M00060, partly present)
(1) UDP-N-acetyl-alpha-D-glucosamine => UDP-3-O-(3-hydroxytetradecanoyl)-N-acetylglucosamine. (3R)-3-Hydroxytetradecanoyl-[acyl-carrier protein] + UDP-N-acetyl-alpha-D-glucosamine <=> Acyl-carrier protein + UDP-3-O-(3-hydroxytetradecanoyl)-N-acetylglucosamine (R04567, EC 2.3.1.129). Catalysed by UDP-N-acetylglucosamine acyltransferase: lpxA (NMBB_0186).
(2) UDP-3-O-(3-hydroxytetradecanoyl)-N-acetylglucosamine => UDP-3-O-(3-hydroxytetradecanoyl)-D-glucosamine. UDP-3-O-(3-hydroxytetradecanoyl)-N-acetylglucosamine + H2O <=> UDP-3-O-(3-hydroxytetradecanoyl)-D-glucosamine + Acetate (R04587, EC 3.5.1.108). Catalysed by UDP-3-O-[3-hydroxymyristoyl] N-acetylglucosamine deacetylase: NMBB_0020.
(3) UDP-3-O-(3-hydroxytetradecanoyl)-D-glucosamine => UDP-2,3-bis(3-hydroxytetradecanoyl)glucosamine. UDP-3-O-(3-hydroxytetradecanoyl)-D-glucosamine + (3R)-3-Hydroxytetradecanoyl-[acyl-carrier protein] <=> UDP-2,3-bis(3-hydroxytetradecanoyl)glucosamine + Acyl-carrier protein (R04550, EC 2.3.1.191). Catalysed by UDP-3-O-[3-hydroxymyristoyl] glucosamine N-acyltransferase: NMBB_0188.
(4) UDP-2,3-bis(3-hydroxytetradecanoyl)glucosamine => Lipid X. UDP-2,3-bis(3-hydroxytetradecanoyl)glucosamine + H2O <=> UMP + Lipid X (R04549, EC 3.6.1.54). Catalysed by UDP-2,3-diacylglucosamine hydrolase: NMBB_0591.
(5) UDP-2,3-bis(3-hydroxytetradecanoyl)glucosamine + Lipid X => Lipid A disaccharide. UDP-2,3-bis(3-hydroxytetradecanoyl)glucosamine + Lipid X <=> UDP + Lipid A disaccharide (R04606, EC 2.4.1.182). Catalysed by lipid-A-disaccharide synthase: NMBB_0213.
(6) Lipid A disaccharide => 2,3,2'3'-Tetrakis(3-hydroxytetradecanoyl)-D-glucosaminyl-1,6-beta-D-glucosamine 1,4'-bisphosphate. ATP + Lipid A disaccharide <=> ADP + 2,3,2'3'-Tetrakis(3-hydroxytetradecanoyl)-D-glucosaminyl-1,6-beta-D-glucosamine 1,4'-bisphosphate (R04657, EC 2.7.1.130). Catalysed by tetraacyldisaccharide 4'-kinase: NMBB_0752.
(7) 2,3,2'3'-Tetrakis(3-hydroxytetradecanoyl)-D-glucosaminyl-1,6-beta-D-glucosamine 1,4'-bisphosphate => 3-Deoxy-D-manno-octulosonyl-lipid IV(A). 2,3,2'3'-Tetrakis(3-hydroxytetradecanoyl)-D-glucosaminyl-1,6-beta-D-glucosamine 1,4'-bisphosphate + CMP-3-deoxy-D-manno-octulosonate <=> 3-Deoxy-D-manno-octulosonyl-lipid IV(A) + CMP (R04658, EC 2.4.99.12). Catalysed by 3-deoxy-D-manno-octulosonic-acid transferase: NMBB_0017.
(8) 3-Deoxy-D-manno-octulosonyl-lipid IV(A) => KDO2-lipid IVA. 3-Deoxy-D-manno-octulosonyl-lipid IV(A) + CMP-3-deoxy-D-manno-octulosonate <=> KDO2-lipid IVA + CMP (R05074, EC 2.4.99.13). Catalysed by 3-deoxy-D-manno-octulosonic-acid transferase: NMBB_0017.
(9) KDO2-lipid IVA => Lauroyl-KDO2-lipid IV(A). Dodecanoyl-[acyl-carrier protein] + KDO2-lipid IVA <=> Lauroyl-KDO2-lipid IV(A) + Acyl-carrier protein (R05146, EC 2.3.1.241). Catalysed by Kdo2-lipid IVA lauroyltransferase/acyltransferase: htrB (NMBB_1570), NMBB_2048.
(10) Lauroyl-KDO2-lipid IV(A) => KDO2-lipid A. Reaction R05075. No gene is listed for this step.

## Further reactions
* 1-Dephospho-KDO2-lipid A => 1-PEtN-KDO2-lipid A. Phosphatidylethanolamine + 1-Dephospho-KDO2-lipid A <=> Diacylglycerol + 1-PEtN-KDO2-lipid A (R12202, EC 2.7.8.43). Catalysed by lipid A ethanolaminephosphotransferase: NMBB_1869.
* KDO2-lipid A => KDO2-lipid A 1-(2-aminoethyl diphosphate). Phosphatidylethanolamine + KDO2-lipid A <=> Diacylglycerol + KDO2-lipid A 1-(2-aminoethyl diphosphate) (R11555, EC 2.7.8.43). Catalysed by lipid A ethanolaminephosphotransferase: NMBB_1869.
* KDO2-lipid A 1-(2-aminoethyl diphosphate) => KDO2-lipid A 1,4'-bis(2-aminoethyl diphosphate). Phosphatidylethanolamine + KDO2-lipid A 1-(2-aminoethyl diphosphate) <=> Diacylglycerol + KDO2-lipid A 1,4'-bis(2-aminoethyl diphosphate) (R11557, EC 2.7.8.43). Catalysed by lipid A ethanolaminephosphotransferase: NMBB_1869.
* Octadecanoyl-[acyl-carrier protein] + H. pylori KDO2-lipid IVA <=> Stearoyl-KDO2-lipid IVA + Acyl-carrier protein (R12193, EC 2.3.1.-). Catalysed by Kdo2-lipid IVA lauroyltransferase/acyltransferase: htrB, NMBB_2048.
* 3-Deoxy-D-manno-octulosonyl-lipid IV(A) + CMP-3-deoxy-D-manno-octulosonate <=> Di[3-deoxy-D-manno-octulosonyl]-lipid IV(A) + CMP (R06285, EC 2.4.99.13). Catalysed by 3-deoxy-D-manno-octulosonic-acid transferase: NMBB_0017.

## Other genes on the map
* NMBB_2455: lipopolysaccharide heptosyltransferase I [K02841; EC 2.4.99.23]
* NMBB_1756: ADP-heptose:LPS heptosyltransferase II [K02843; EC 2.4.99.24]

## Compounds on the reference map, across all species
UDP-N-acetyl-alpha-D-glucosamine; Acyl-carrier protein; 3-Deoxy-D-manno-octulosonate; Octadecanoyl-[acyl-carrier protein]; CMP-3-deoxy-D-manno-octulosonate; UDP-2,3-bis(3-hydroxytetradecanoyl)glucosamine; UDP-3-O-(3-hydroxytetradecanoyl)-N-acetylglucosamine; Lipid X; 2,3,2'3'-Tetrakis(3-hydroxytetradecanoyl)-D-glucosaminyl-1,6-beta-D-glucosamine 1,4'-bisphosphate; Lipid A disaccharide; Dodecanoyl-[acyl-carrier protein]; Tetradecanoyl-[acp]; UDP-3-O-(3-hydroxytetradecanoyl)-D-glucosamine; 3-Deoxy-D-manno-octulosonyl-lipid IV(A); KDO2-lipid IVA; KDO2-lipid A; Lauroyl-KDO2-lipid IV(A); ADP-L-glycero-beta-D-manno-heptose; Undecaprenyl phosphate alpha-L-Ara4N; 4-O-Phospho-alpha-Kdo-(2->6)-lipid IVA; Lipid IIA; alpha-Kdo-(2->4)-alpha-Kdo-(2->6)-[4-P-L-Ara4N]-lipid A; (9Z)-Hexadec-9-enoyl-KDO2-lipid IV(A); KDO2-lipid A 1-diphosphate; PEtN-KDO2-lipid A; KDO2-lipid A 1-(2-aminoethyl diphosphate); KDO2-lipid A 1,4'-bis(2-aminoethyl diphosphate); Lipid IVB; Deacyl-lipid IVB; Deacyl-lipid IVA; H. pylori KDO2-lipid A; Palmitoleoyl-myristoyl-KDO2-lipid A; 3'-O-Deacylated KDO2-lipid A; C16-KDO2-lipid A; 1-Dephospho-KDO2-lipid A; 1-PEtN-KDO2-lipid A; 1-PEtN-KDO-lipid A; 4'-Dephosphorylated 1-PEtN-KDO-lipid A; H. pylori KDO-lipid A; Stearoyl-KDO2-lipid IVA; Lipid IIB; (S)-2-Hydroxymyristate-modified lipid A; H. pylori KDO2-lipid IVA

## Related pathways
* Amino sugar and nucleotide sugar metabolism; Biosynthesis of various nucleotide sugars
